A KEGG organism pathway
Organism: Enterobacter kobei DSM 13645 (Prokaryotes > Bacteria > Enterobacteria > Enterobacter)
Projected from a reference pathway through KEGG orthologs, so not all of it need apply to this organism.
Only part of this genome's gene assignments is listed here.

[Reaction sequence 1]
(1) D-Fructose 6-phosphate <=> D-Mannose 6-phosphate. D-Mannose 6-phosphate <=> D-Fructose 6-phosphate (R00772, EC 5.3.1.8). Catalysed by mannose-6-phosphate isomerase: BFV64_10200.
(2) D-Mannose 6-phosphate <=> D-Mannose 1-phosphate (R01818, EC 5.4.2.8). Catalysed by phosphomannomutase: BFV64_14700, BFV64_14740, BFV64_22515.
(3) D-Mannose 1-phosphate => GDP-mannose. GTP + D-Mannose 1-phosphate <=> Diphosphate + GDP-mannose (R00885, EC 2.7.7.13). Catalysed by mannose-1-phosphate guanylyltransferase: BFV64_14705, BFV64_14745.

[Reaction sequence 2]
(1) GDP-mannose => GDP-4-dehydro-6-deoxy-D-mannose. GDP-mannose <=> GDP-4-dehydro-6-deoxy-D-mannose + H2O (R00888, EC 4.2.1.47). Catalysed by GDPmannose 4,6-dehydratase: BFV64_14765.
(2) GDP-4-dehydro-6-deoxy-D-mannose => GDP-L-fucose. GDP-L-fucose + NADP+ <=> GDP-4-dehydro-6-deoxy-D-mannose + NADPH + H+ (R05692, EC 1.1.1.271). Catalysed by GDP-L-fucose synthase: BFV64_14760.

[Further reactions]
- D-Fructose => D-Fructose 6-phosphate. ATP + D-Fructose <=> ADP + D-Fructose 6-phosphate (R00760, EC 2.7.1.4). Catalysed by fructokinase: BFV64_11665.
- D-Fructose 6-phosphate => D-Fructose 1,6-bisphosphate. ATP + D-Fructose 6-phosphate <=> ADP + D-Fructose 1,6-bisphosphate (R00756, EC 2.7.1.11). Catalysed by 6-phosphofructokinase 1: BFV64_23035; 6-phosphofructokinase 2: BFV64_09225.
- D-Fructose 1,6-bisphosphate => D-Fructose 6-phosphate. D-Fructose 1,6-bisphosphate + H2O <=> D-Fructose 6-phosphate + Orthophosphate (R00762, EC 3.1.3.11). Catalysed by fructose-1,6-bisphosphatase II: BFV64_22995; fructose-1,6-bisphosphatase I: BFV64_02060.
- D-Fructose 1,6-bisphosphate <=> D-Glyceraldehyde 3-phosphate. D-Fructose 1,6-bisphosphate <=> Glycerone phosphate + D-Glyceraldehyde 3-phosphate (R01068, EC 4.1.2.13). Catalysed by fructose-bisphosphate aldolase, class II: BFV64_19115; fructose-bisphosphate aldolase, class I: BFV64_14890.
- D-Glyceraldehyde 3-phosphate <=> Glycerone phosphate (R01015, EC 5.3.1.1). Catalysed by triosephosphate isomerase (TIM): BFV64_23015.
- D-Fructose 1-phosphate <=> Glycerone phosphate + D-Glyceraldehyde (R02568, EC 4.1.2.13). Catalysed by fructose-bisphosphate aldolase, class II: BFV64_19115; fructose-bisphosphate aldolase, class I: BFV64_14890.
- D-Fructose 1-phosphate => D-Fructose 1,6-bisphosphate. ATP + D-Fructose 1-phosphate <=> ADP + D-Fructose 1,6-bisphosphate (R13203, EC 2.7.1.56). Catalysed by 1-phosphofructokinase: BFV64_15240.
- D-Fructose => D-Fructose 1-phosphate. Protein N(pi)-phospho-L-histidine + D-Fructose <=> Protein histidine + D-Fructose 1-phosphate (R03232, EC 2.7.1.202). Catalysed by fructose PTS system EIIBC or EIIC component: BFV64_02155, BFV64_15235.
- D-Mannose => D-Mannose 6-phosphate. Protein N(pi)-phospho-L-histidine + D-Mannose <=> Protein histidine + D-Mannose 6-phosphate (R02630, EC 2.7.1.191). Catalysed by mannose PTS system EIIAB component: BFV64_13515; mannose PTS system EIIC component: BFV64_13520; mannose PTS system EIID component: BFV64_13525.
- 2-(alpha-D-Mannosyl)-3-phosphoglycerate => 2-O-(alpha-D-Mannosyl)-D-glycerate. 2-(alpha-D-Mannosyl)-3-phosphoglycerate + H2O <=> 2-O-(alpha-D-Mannosyl)-D-glycerate + Orthophosphate (R05790, EC 3.1.3.70). Catalysed by mannosyl-3-phosphoglycerate phosphatase: BFV64_14290.
- L-Rhamnose <=> L-Rhamnulose (R02437, EC 5.3.1.14). Catalysed by L-rhamnose isomerase: BFV64_23095.
- L-Rhamnulose => L-Rhamnulose 1-phosphate. ATP + L-Rhamnulose <=> ADP + L-Rhamnulose 1-phosphate (R03014, EC 2.7.1.5). Catalysed by rhamnulokinase: BFV64_23090.
- L-Rhamnulose 1-phosphate => (S)-Lactaldehyde + Glycerone phosphate. L-Rhamnulose 1-phosphate <=> Glycerone phosphate + (S)-Lactaldehyde (R02263, EC 4.1.2.19). Catalysed by rhamnulose-1-phosphate aldolase: BFV64_23100.
- alpha-D-Glucose <=> D-Fructose (R00878, EC 5.3.1.5). Catalysed by xylose isomerase: BFV64_00735.
- D-Sorbitol => Sorbitol 6-phosphate. Protein N(pi)-phospho-L-histidine + D-Sorbitol <=> Protein histidine + Sorbitol 6-phosphate (R05820, EC 2.7.1.198). Catalysed by glucitol/sorbitol PTS system EIIA component: BFV64_18250; glucitol/sorbitol PTS system EIIB component: srlE (BFV64_18245); glucitol/sorbitol PTS system EIIC component: srlA (BFV64_18240).
- Sorbitol 6-phosphate <=> D-Fructose 6-phosphate. Sorbitol 6-phosphate + NAD+ <=> D-Fructose 6-phosphate + NADH + H+ (R07133, EC 1.1.1.140). Catalysed by sorbitol-6-phosphate 2-dehydrogenase: BFV64_18255.
- D-Mannitol 1-phosphate <=> D-Fructose 6-phosphate. D-Mannitol 1-phosphate + NAD+ <=> D-Fructose 6-phosphate + NADH + H+ (R00758, EC 1.1.1.17). Catalysed by mannitol-1-phosphate 5-dehydrogenase: BFV64_00620.
- D-Mannitol 1-phosphate <=> Mannitol. D-Mannitol 1-phosphate + H2O <=> Mannitol + Orthophosphate (R02167, EC 3.1.3.22). Catalysed by mannitol-1-/sugar-/sorbitol-6-phosphatase: BFV64_15720; mannitol-1-/sugar-/sorbitol-6-/2-deoxyglucose-6-phosphatase: BFV64_09205.
- Mannitol => D-Mannitol 1-phosphate. Protein N(pi)-phospho-L-histidine + Mannitol <=> Protein histidine + D-Mannitol 1-phosphate (R02704, EC 2.7.1.197). Catalysed by mannitol PTS system EIICBA or EIICB component: BFV64_00625.

This pathway is Fructose and mannose metabolism - Enterobacter kobei DSM 13645.
KEGG pathway ekb00051
Class: Metabolism > Carbohydrate metabolism

[Modules complete in this genome]
- GDP-L-Fuc biosynthesis, GDP-Man => GDP-L-Fuc (M01016)
- GDP-Man biosynthesis, Fru-6P => GDP-Man (M01000)
